Nucleotide salvage pathway in Ralstonia pickettii 12J
Subsystem of AGORA2 Ralstonia pickettii 12J, a genome-scale metabolic model of Ralstonia pickettii 12J, version 2.01. It holds 4 reactions and 5 genes.

reaction | equation | compartment | EC | gene rule | PMID
ADPT: Adenine Phosphoribosyltransferase | Adenine + 5-Phospho-alpha-D-ribose 1-diphosphate => AMP + Diphosphate | cytosol | 2.4.2.7, 2.4.2.8 | RPIC_RS01330 | -
GUAPRT: Guanine Phosphoribosyltransferase | Guanine + 5-Phospho-alpha-D-ribose 1-diphosphate => GMP + Diphosphate | cytosol | 2.4.2.22, 2.4.2.7, 2.4.2.8 | RPIC_RS15060 or RPIC_RS05320 | -
HXPRT: Hypoxanthine Phosphoribosyltransferase (Hypoxanthine) | Hypoxanthine + 5-Phospho-alpha-D-ribose 1-diphosphate => IMP + Diphosphate | cytosol | 2.4.2.8 | RPIC_RS15060 | -
UPPRT: uracil phosphoribosyltransferase | 5-Phospho-alpha-D-ribose 1-diphosphate + uracil => Diphosphate + UMP | cytosol | 2.4.2.9 | RPIC_RS03025 and (RPIC_RS11755 or RPIC_RS03025) | -

Genes: RPIC_RS01330, RPIC_RS15060, RPIC_RS05320, RPIC_RS03025, RPIC_RS11755